Arginine biosynthesis - Enterobacter hormaechei subsp. steigerwaltii
KEGG pathway ecly00220
Organism: Enterobacter hormaechei subsp. steigerwaltii (Prokaryotes > Bacteria > Enterobacteria > Enterobacter)
Genes are placed on KEGG's reference pathway by orthology. The organism may not use every step.
Class: Metabolism > Amino acid metabolism

Ornithine biosynthesis, glutamate => ornithine (module M00028, complete in this genome)
(1) L-Glutamate => N-Acetyl-L-glutamate. Acetyl-CoA + L-Glutamate <=> CoA + N-Acetyl-L-glutamate (R00259, EC 2.3.1.1). Catalysed by amino-acid N-acetyltransferase: LI62_19555.
(2) N-Acetyl-L-glutamate => N-Acetyl-L-glutamate 5-phosphate. ATP + N-Acetyl-L-glutamate <=> ADP + N-Acetyl-L-glutamate 5-phosphate (R02649, EC 2.7.2.8). Catalysed by acetylglutamate kinase: LI62_24180.
(3) N-Acetyl-L-glutamate 5-phosphate => N-Acetyl-L-glutamate 5-semialdehyde. N-Acetyl-L-glutamate 5-semialdehyde + Orthophosphate + NADP+ <=> N-Acetyl-L-glutamate 5-phosphate + NADPH + H+ (R03443, EC 1.2.1.38). Catalysed by N-acetyl-gamma-glutamyl-phosphate reductase: LI62_24185.
(4) N-Acetyl-L-glutamate 5-semialdehyde => N-Acetylornithine. N-Acetylornithine + 2-Oxoglutarate <=> N-Acetyl-L-glutamate 5-semialdehyde + L-Glutamate (R02283, EC 2.6.1.11). Catalysed by acetylornithine/N-succinyldiaminopimelate aminotransferase: argD (LI62_22820).
(5) N-Acetylornithine => L-Ornithine. N-Acetylornithine + H2O <=> Acetate + L-Ornithine (R00669, EC 3.5.1.16). Catalysed by acetylornithine deacetylase: LI62_24190.

Arginine biosynthesis, ornithine => arginine (module M00844, complete in this genome)
(1) Carbamoyl phosphate + L-Ornithine => L-Citrulline. Carbamoyl phosphate + L-Ornithine <=> Orthophosphate + L-Citrulline (R01398, EC 2.1.3.3). Catalysed by ornithine carbamoyltransferase: LI62_03005, LI62_03060.
(2) L-Citrulline + L-Aspartate => N-(L-Arginino)succinate. ATP + L-Citrulline + L-Aspartate <=> AMP + Diphosphate + N-(L-Arginino)succinate (R01954, EC 6.3.4.5). Catalysed by argininosuccinate synthase: LI62_21900.
(3) N-(L-Arginino)succinate => L-Arginine + Fumarate. N-(L-Arginino)succinate <=> Fumarate + L-Arginine (R01086, EC 4.3.2.1). Catalysed by argininosuccinate lyase: LI62_24175.

Ornithine-ammonia cycle (module M00978, partly present)
(1) Ammonia => L-Glutamine. ATP + L-Glutamate + Ammonia <=> ADP + Orthophosphate + L-Glutamine (R00253, EC 6.3.1.2). Catalysed by glutamine synthetase: glnA (LI62_24635).
(2) L-Glutamine => Carbamoyl phosphate. 2 ATP + L-Glutamine + HCO3- + H2O <=> 2 ADP + Orthophosphate + L-Glutamate + Carbamoyl phosphate (R00575, EC 6.3.5.5). Catalysed by carbamoyl-phosphate synthase large subunit: carB (LI62_03950); carbamoyl-phosphate synthase small subunit: LI62_03945.
(3) Carbamoyl phosphate => L-Citrulline. Reaction R01398 (LI62_03005, LI62_03060), as in step 1 of module M00844.
(4) L-Citrulline => N-(L-Arginino)succinate. Reaction R01954 (LI62_21900), as in step 2 of module M00844.
(5) N-(L-Arginino)succinate => L-Arginine. Reaction R01086 (LI62_24175), as in step 3 of module M00844.
(6) L-Arginine => CO2 + Ammonia. Reaction R13308. No gene is listed for this step.

Further reactions
N-Acetyl-L-citrulline => L-Citrulline. N-Acetyl-L-citrulline + H2O <=> Acetate + L-Citrulline (R09107, EC 3.5.1.16). Catalysed by acetylornithine deacetylase: LI62_24190.
Ammonia <=> Carbamoyl phosphate. ATP + Ammonia + HCO3- <=> ADP + Carbamoyl phosphate + H2O (R00150, EC 2.7.2.2). Catalysed by carbamate kinase: LI62_03010, LI62_18850.
L-Glutamate <=> Ammonia. L-Glutamate + NADP+ + H2O <=> 2-Oxoglutarate + Ammonia + NADPH + H+ (R00248, EC 1.4.1.4). Catalysed by glutamate dehydrogenase (NADP+): LI62_09720.
L-Arginine <=> L-Citrulline. L-Arginine + H2O <=> L-Citrulline + Ammonia (R00552, EC 3.5.3.6). Catalysed by arginine deiminase: LI62_03015.
L-Glutamine => Ammonia. L-Glutamine + H2O <=> L-Glutamate + Ammonia (R00256, EC 3.5.1.2, 6.3.5.5). Catalysed by glutaminase: LI62_11535; carbamoyl-phosphate synthase large subunit: carB; carbamoyl-phosphate synthase small subunit: LI62_03945.
Urea => Ammonia + HCO3-. Urea + 2 H2O <=> HCO3- + 2 Ammonia (R13420, EC 3.5.1.5). Catalysed by urease subunit alpha: ureC (LI62_21370); urease subunit beta: ureB (LI62_21365); urease subunit gamma: ureA (LI62_21360).
2-Oxoglutarate => L-Glutamate. L-Alanine + 2-Oxoglutarate <=> Pyruvate + L-Glutamate (R00258, EC 2.6.1.2). Catalysed by alanine-synthesizing transaminase: LI62_16865.
2-Oxoglutarate => L-Glutamate. L-Aspartate + 2-Oxoglutarate <=> Oxaloacetate + L-Glutamate (R00355, EC 2.6.1.1). Catalysed by aspartate aminotransferase: LI62_08355.

Compounds on the reference map, across all species
CO2; Ammonia; L-Glutamate; 2-Oxoglutarate; L-Aspartate; L-Arginine; L-Glutamine; L-Ornithine; Urea; Fumarate; Carbamoyl phosphate; L-Citrulline; N-Acetylornithine; N-Acetyl-L-glutamate; Urea-1-carboxylate; N-Acetyl-L-glutamate 5-semialdehyde; N-(L-Arginino)succinate; N-Acetyl-L-glutamate 5-phosphate; N-Acetyl-L-citrulline; LysW-L-glutamate; LysW-L-glutamyl 5-phosphate; LysW-L-glutamate 5-semialdehyde; LysW-L-ornithine

Modules complete in this genome
Ornithine biosynthesis, glutamate => ornithine (M00028)
Arginine biosynthesis, ornithine => arginine (M00844)

Related pathways
Citrate cycle (TCA cycle); Pyrimidine metabolism; Alanine, aspartate and glutamate metabolism; Arginine and proline metabolism; D-Amino acid metabolism; Nitrogen metabolism
